Gut microbiome atlas model msp_0610: Tyrosine metabolism
Organism: Fusobacterium nucleatum subsp. animalis (metagenomic species pangenome msp_0610)
3 reactions.
The model file names no subsystems; reactions are grouped by the subsystem or pathway that their identifiers have in BiGG, VMH, KEGG or MetaCyc, so a group may be only a fragment of its pathway.

1. L-Tyrosine phenol-lyase (deaminating) (rxn00521), EC 4.1.99.2
   H2O + L-Tyrosine => NH3 + Pyruvate + Phenol  (cytosol)

2. 4-Hydroxyphenylacetate:CoA ligase (AMP-forming) (rxn01946), EC 6.2.1.30, 6.2.1.-
   ATP + CoA + H+ + 4-Hydroxyphenylacetate => PPi + AMP + 4-Hydroxyphenylacetyl-CoA  (cytosol)

3. 3,4-Dihydroxyphenylethyleneglycol:NAD+ oxidoreductase (rxn03333), EC 1.1.1.1
   NADH + H+ + 3,4-Dihydroxymandelaldehyde => NAD + 3,4-Dihydroxyphenylethyleneglycol  (cytosol)